Exchange and demand reactions in Thermotoga maritima MSB8
Subsystem of bigg_iLJ478-sbml3 (dengxiao01/model_contorl), a genome-scale metabolic model of Thermotoga maritima MSB8. It holds 27 reactions.

Boundary reactions, extracellular region, both ways: H(+).
Boundary reactions, cytoplasm, leaves the system: BIOMASS.
Boundary reactions, extracellular region, leaves the system: Amylose (n=300 repeat units, alpha-1,4-glc); Celluose (n=500 repeating units, beta-1,4 glc); Cellulose (n=6 repeating units); Galactomannan(n=4 repeat units mannose, alpha-1,4 man); Galactomannan (n=600 repeat units mannose, alpha-1,4 man); Galactomannan(n=6 repeat units mannose, alpha-1,4 man); Glucomannan (n=4 repeat units, glc beta-1,4 man); Glucomannan (n=600 repeat units, glc beta-1,4 man); Glucomannan (n=6 repeat units, glc beta-1,4 man); Beta-1,3/1,4-glucan (Barley, n=1500, Glc beta1->3,4 Glc); Beta-1,3/1,4-glucan (Barley, n=4, Glc beta1->3,4 Glc); Beta-1,3/1,4-glucan (Barley, n=6, Glc beta1->3,4 Glc); Glycogen (n=1500 repeat units) (glc alpha 1,4/6 glc); Laminaribiose; Laminarin (n=30 repeat units, beta -1,3 glc); Mannobiose (beta-1,4); Mannotriose (beta-1,4); beta-D-Manp-(1->4)-beta-D-Manp-(1->4)-beta-D-Manp-(1->4)-D-Manp; Pullulan (n=1200 repeat units, alpha-1,4 and alph-1,6 bounds); Starch n=1200 repeat units (300 repeat units amylose, 900 repeat units amylopectin, corresponds to potatoe starch); Xylotriose; Xylan (12 backbone units, 3 glcur side chain); Xylan (4 backbone units, 1 glcur side chain); Xylan (8 backbone units, 2 glcur side chain); Xylobiose.